Valine, leucine and isoleucine degradation in an organism or community that the file does not name
Subsystem of JX_bin_12_pep (JianfengLiu1/Biohydrogen_GEMs_iMeta), a genome-scale metabolic model of an organism or community that the file does not name. It holds 5 reactions and 5 genes.
The model file names no subsystems; reactions are grouped by the subsystem or pathway that their identifiers have in BiGG, VMH, KEGG or MetaCyc, so a group may be only a fragment of its pathway.

1. 2-oxoisovalerate dehydrogenase (acylating; 3-methyl-2-oxopentanoate) (OIVD3), EC 1.2.1.25
   (S)-3-Methyl-2-oxopentanoate + CoA + NAD+ => 2-Methylbutanoyl-CoA + CO2 + NADH  (cytosol)

2. 2-oxoisovalerate dehydrogenase (acylating; 3-methyl-2-oxopentanoate) (ACOADH1), EC 1.3.99.3
   2-Methylbutanoyl-CoA + FAD => Trans-2-Methylbut-2-enoyl-CoA + FADH2  (cytosol)

3. 2 Methylprop 2 enoyl CoA  2 Methylbut 2 enoyl CoA (ECOAH9ir), EC 4.2.1.17
   Trans-2-Methylbut-2-enoyl-CoA + H2O => (S)-3-Hydroxy-2-methylbutyryl-CoA  (cytosol)
   Genes: JX_bin_12_GM000012 or JX_bin_12_GM001031 or JX_bin_12_GM001467

4. 3 hydroxyacyl CoA dehydrogenase  2 Methylacetoacetyl CoA (HACD9), EC 1.1.1.178, 1.1.1.35
   (S)-3-Hydroxy-2-methylbutyryl-CoA + NAD+ <=> 2-Methyl-3-acetoacetyl-CoA + H+ + NADH  (cytosol)
   Genes: JX_bin_12_GM000043

5. 2-Methylacetyl-CoA thiolase (MACCOAT), EC 2.3.1.16, 2.3.1.9
   2-Methyl-3-acetoacetyl-CoA + CoA => Acetyl-CoA + Propanoyl-CoA  (cytosol)
   Genes: JX_bin_12_GM000447

Genes: JX_bin_12_GM000012, JX_bin_12_GM001031, JX_bin_12_GM001467, JX_bin_12_GM000043, JX_bin_12_GM000447